RA7 (SystemsBioinformatics/pub-data): pyruvate fermentation to butanol I
Organism: Pseudomonas putida KT2440
5 reactions and 7 genes.

reaction | equation | compartment | EC | gene rule | PMID
(S)-3-hydroxybutyryl-CoA dehydrogenase;hydroxybutyryl-coA dehydrogenase;(S)-3-hydroxybutanoyl-CoA dehydrogeanse | NAD+ + (S)-3-hydroxybutanoyl-CoA <-> acetoacetyl-CoA + NADH + H+ | system | 1.1.1.35 | PP_3755 | -
acetyl-CoA acetyltransferase;acetyl-CoA C-acetyltransferase;acetoacetyl-CoA beta-ketothiolase;acetoacetyl-CoA thiolase | 2 acetyl-CoA <-> acetoacetyl-CoA + coenzyme A | system | 2.3.1.9 | PP_2215 or PP_3754 or PP_4636 | -
(S)-3-hydroxybutanoyl-CoA hydro-lyase (crotonoyl-CoA-forming);3-hydroxybutyryl-CoA dehydratase;crotonase;(S)-3-hydroxybutanoyl-CoA hydratase;crotonyl-CoA hydratase | (S)-3-hydroxybutanoyl-CoA <-> crotonyl-CoA + H2O | system | 4.2.1.150 | PP_3732 | -
butyryl-CoA dehydrogenase;butanoyl-CoA dehydrogenase | crotonyl-CoA + ETF-Reduced -> butanoyl-CoA + ETF-Oxidized + H+ | system | 1.3.8.1 | PP_3725 | 13130521, 13319294, 13130522, 7601336
butanol dehydrogenas;butanal reductase;butanal reducatase | butan-1-ol + NADP+ <-> butan-1-al + NADPH + H+ | system | - | PP_3547 | -